Thiamine metabolism in Lactiplantibacillus plantarum subsp. plantarum
Subsystem of Lactobacillus plantarum subsp. plantarum strain wikim18 (Tjmoutinho/Lactobacillus), a genome-scale metabolic model of Lactiplantibacillus plantarum subsp. plantarum. It holds 8 reactions and 7 genes.
The model file names no subsystems; reactions are grouped by the subsystem or pathway that their identifiers have in BiGG, VMH, KEGG or MetaCyc, so a group may be only a fragment of its pathway.

- ATP + Thiamin <-> AMP + TPP + H+ in the cytosol. ATP:thiamine diphosphotransferase (EC 2.7.6.2), encoded by 337330_._6_._peg_._939.
- ATP + H+ + Thiamine phosphate <-> ADP + TPP in the cytosol. ATP:thiamin-phosphate phosphotransferase (EC 2.7.4.16), encoded by 337330_._6_._peg_._1907.
- H2O + Thiamin -> H+ + Toxopyrimidine + 4-Methyl-5--2-hydroxyethyl-thiazole in the cytosol. Thiamin hydrolase (EC 3.5.99.2), encoded by 337330_._6_._peg_._2315.
- ATP + Toxopyrimidine <-> ADP + H+ + 4-Amino-5-phosphomethyl-2-methylpyrimidine in the cytosol. ATP:4-amino-5-hydroxymethyl-2-methylpyrimidine 5-phosphotransferase (EC 2.7.1.49), encoded by 337330_._6_._peg_._555.
- ATP + H+ + 4-Amino-5-phosphomethyl-2-methylpyrimidine <-> ADP + 4-Amino-2-methyl-5-diphosphomethylpyrimidine in the cytosol. ATP:4-amino-2-methyl-5-phosphomethylpyrimidine phosphotransferase (EC 2.7.4.7), encoded by 337330_._6_._peg_._555.
- 4-Methyl-5--2-phosphoethyl-thiazole + 4-Amino-2-methyl-5-diphosphomethylpyrimidine <-> PPi + Thiamine phosphate in the cytosol. 2-methyl-4-amino-5-hydroxymethylpyrimidine-diphosphate:4-methyl-5-(2-phosphoethyl)-thiazole 2-methyl-4-aminopyridine-5-methenyltransferase (EC 2.5.1.3), encoded by 337330_._6_._peg_._556.
- ATP + 4-Methyl-5--2-hydroxyethyl-thiazole <-> ADP + H+ + 4-Methyl-5--2-phosphoethyl-thiazole in the cytosol. ATP:4-methyl-5-(2-hydroxyethyl)-thiazole 2-phosphotransferase (EC 2.7.1.50), encoded by 337330_._6_._peg_._554.
- Pyruvate + H+ + Glyceraldehyde3-phosphate -> CO2 + 1-deoxy-D-xylulose5-phosphate in the cytosol. 1-Deoxy-D-xylulose-5-phosphate pyruvate-lyase (carboxylating) (EC 2.2.1.7), encoded by 337330_._6_._peg_._3211.